Path2Models BMID000000141424: Polyketide sugar unit biosynthesis
Organism: Stigmatella aurantiaca (strain DW4/3-1)
4 reactions and 12 genes.
The model assigns no subsystems; reactions are grouped by the KEGG pathway of their KEGG reaction, so a group may be only a fragment of its pathway. Arrows are two-way because the pipeline did not curate directions.

- H(+) + dTDP-4-dehydro-6-deoxy-L-mannose(2-) + NADPH <-> NADP(+) + dTDP-6-deoxy-beta-L-mannose in the intracellular. dTDP-6-deoxy-L-talose:NADP+ 4-oxidoreductase (EC 1.1.1.133, 1.1.1.134), encoded by STAUR_0829 or STAUR_3138 or STAUR_3550 or MetaCyc_GCZI_3138_MONOMER or MetaCyc_GCZI_3550_MONOMER. KEGG R02776, R02777.
- dTDP-4-dehydro-6-deoxy-L-mannose(2-) <-> dTDP-4-dehydro-6-deoxy-alpha-D-glucose in the intracellular. dTDP-4-dehydro-6-deoxy-D-glucose 3,5-epimerase (EC 5.1.3.13), encoded by STAUR_3552 or MetaCyc_GCZI_3552_MONOMER. KEGG R06514.
- H2O + dTDP-4-dehydro-6-deoxy-alpha-D-glucose <-> dTDP-alpha-D-glucose in the intracellular. dTDPglucose 4,6-hydro-lyase (EC 4.2.1.46), encoded by STAUR_3549 or STAUR_4027 or MetaCyc_GCZI_3549_MONOMER. KEGG R06513.
- H(+) + diphosphate(3-) + dTDP-alpha-D-glucose <-> H(+) + dTTP(3-) + alpha-D-glucose 1-phosphate(2-) in the intracellular. dTTP:alpha-D-glucose-1-phosphate thymidylyltransferase (EC 2.7.7.24, 2.7.7.33), encoded by STAUR_3551 or MetaCyc_GCZI_3551_MONOMER. KEGG R02328.

Genes: STAUR_0829, STAUR_3138, STAUR_3550, MetaCyc_GCZI_3138_MONOMER, MetaCyc_GCZI_3550_MONOMER, STAUR_3552, MetaCyc_GCZI_3552_MONOMER, STAUR_3549, STAUR_4027, MetaCyc_GCZI_3549_MONOMER, STAUR_3551, MetaCyc_GCZI_3551_MONOMER